A KEGG organism pathway
Organism: Chryseobacterium fluminis (Prokaryotes > Bacteria > Bacteroidota > Chryseobacterium)
Derived from the reference map by orthology, which does not show that the pathway is active here.

## Reaction sequence 1
Step 1: D-Ribulose 5-phosphate => D-Arabinose 5-phosphate. D-Arabinose 5-phosphate <=> D-Ribulose 5-phosphate (R01530, EC 5.3.1.13). Catalysed by arabinose-5-phosphate isomerase: ODZ84_03510.
Step 2: D-Arabinose 5-phosphate => 3-Deoxy-D-manno-octulosonate 8-phosphate. 3-Deoxy-D-manno-octulosonate 8-phosphate + Orthophosphate <=> Phosphoenolpyruvate + D-Arabinose 5-phosphate + H2O (R03254, EC 2.5.1.55). Catalysed by 2-dehydro-3-deoxyphosphooctonate aldolase (KDO 8-P synthase): kdsA (ODZ84_02590).
Step 3: 3-Deoxy-D-manno-octulosonate 8-phosphate => 3-Deoxy-D-manno-octulosonate. 3-Deoxy-D-manno-octulosonate 8-phosphate + H2O <=> 3-Deoxy-D-manno-octulosonate + Orthophosphate (R03350, EC 3.1.3.45). Catalysed by 3-deoxy-D-manno-octulosonate 8-phosphate phosphatase (KDO 8-P phosphatase): ODZ84_14095.
Step 4: 3-Deoxy-D-manno-octulosonate => CMP-3-deoxy-D-manno-octulosonate. CTP + 3-Deoxy-D-manno-octulosonate <=> Diphosphate + CMP-3-deoxy-D-manno-octulosonate (R03351, EC 2.7.7.38). Catalysed by 3-deoxy-manno-octulosonate cytidylyltransferase (CMP-KDO synthetase): kdsB (ODZ84_02685).

## Reaction sequence 2
Step 1: D-Glucose 1-phosphate => dTDP-glucose. dTTP + D-Glucose 1-phosphate <=> Diphosphate + dTDP-glucose (R02328, EC 2.7.7.24). Catalysed by glucose-1-phosphate thymidylyltransferase: rfbA (ODZ84_15775), ODZ84_16800.
Step 2: dTDP-glucose => dTDP-4-oxo-6-deoxy-D-glucose. dTDP-glucose <=> dTDP-4-oxo-6-deoxy-D-glucose + H2O (R06513, EC 4.2.1.46). Catalysed by dTDP-glucose 4,6-dehydratase: rfbB (ODZ84_15780).
Step 3: dTDP-4-oxo-6-deoxy-D-glucose <=> dTDP-4-dehydro-beta-L-rhamnose (R06514, EC 5.1.3.13). Catalysed by dTDP-4-dehydrorhamnose 3,5-epimerase: rfbC (ODZ84_09010).
Step 4: dTDP-4-dehydro-beta-L-rhamnose => dTDP-L-rhamnose. dTDP-L-rhamnose + NADP+ <=> dTDP-4-dehydro-beta-L-rhamnose + NADPH + H+ (R02777, EC 1.1.1.133). Catalysed by dTDP-4-dehydrorhamnose reductase: rfbD (ODZ84_12385).

## Reaction sequence 3
Step 1: UDP-N-acetyl-alpha-D-glucosamine => UDP-2-acetamido-2,6-dideoxy-beta-L-arabino-hexos-4-ulose. UDP-N-acetyl-alpha-D-glucosamine <=> UDP-2-acetamido-2,6-dideoxy-beta-L-arabino-hexos-4-ulose + H2O (R09697, EC 4.2.1.115). Catalysed by UDP-N-acetylglucosamine 4,6-dehydratase: ODZ84_09070.
Step 2: UDP-2-acetamido-2,6-dideoxy-beta-L-arabino-hexos-4-ulose <=> UDP-2-acetamido-2,6-dideoxy-beta-L-lyxo-4-hexulose (R12553, EC 1.1.1.367). Catalysed by UDP-2-acetamido-2,6-beta-L-arabino-hexul-4-ose reductase: ODZ84_09060.
Step 3: UDP-2-acetamido-2,6-dideoxy-beta-L-lyxo-4-hexulose => UDP-2-acetamido-2,6-dideoxy-beta-L-talose. UDP-2-acetamido-2,6-dideoxy-beta-L-lyxo-4-hexulose + NADPH + H+ <=> UDP-2-acetamido-2,6-dideoxy-beta-L-talose + NADP+ (R12552, EC 1.1.1.367). Catalysed by UDP-2-acetamido-2,6-beta-L-arabino-hexul-4-ose reductase: ODZ84_09060.
Step 4: UDP-2-acetamido-2,6-dideoxy-beta-L-talose <=> UDP-N-acetyl-beta-L-fucosamine (R10676, EC 5.1.3.28). Catalysed by UDP-N-acetyl-L-fucosamine synthase: wecB (ODZ84_09050).

## Reaction sequence 4
Step 1: D-Fructose 6-phosphate <=> D-Mannose 6-phosphate. D-Mannose 6-phosphate <=> D-Fructose 6-phosphate (R00772, EC 5.3.1.8). Catalysed by mannose-6-phosphate isomerase: ODZ84_15245.
Step 2: D-Mannose 6-phosphate <=> D-Mannose 1-phosphate (R01818, EC 5.4.2.8). Catalysed by phosphomannomutase: glmM (ODZ84_13920).
Step 3: D-Mannose 1-phosphate => GDP-mannose. GTP + D-Mannose 1-phosphate <=> Diphosphate + GDP-mannose (R00885, EC 2.7.7.13). Catalysed by mannose-1-phosphate guanylyltransferase: ODZ84_14415.

## Reaction sequence 5
Step 1: UDP-glucose => UDP-glucuronate. UDP-glucose + H2O + 2 NAD+ <=> UDP-glucuronate + 2 NADH + 2 H+ (R00286, EC 1.1.1.22). Catalysed by UDPglucose 6-dehydrogenase: ODZ84_15785.
Step 2: UDP-glucuronate <=> UDP-D-galacturonate (R01385, EC 5.1.3.6). Catalysed by UDP-glucuronate 4-epimerase: ODZ84_13535.

## Reaction sequence 6
Step 1: UDP-glucose <=> UDP-alpha-D-galactose (R00291, EC 5.1.3.2). Catalysed by UDP-glucose 4-epimerase: galE (ODZ84_22110).
Step 2: UDP-alpha-D-galactose <=> UDP-alpha-D-galactofuranose (R00505, EC 5.4.99.9). Catalysed by UDP-galactopyranose mutase: glf (ODZ84_06440).

## Reaction sequence 7 (genes listed for only part of it)
Step 1: D-Fructose 6-phosphate => D-Glucosamine 6-phosphate. L-Glutamine + D-Fructose 6-phosphate <=> L-Glutamate + D-Glucosamine 6-phosphate (R00768, EC 2.6.1.16). Catalysed by glutamine---fructose-6-phosphate transaminase (isomerizing): glmS (ODZ84_18885).
Step 2: D-Glucosamine 6-phosphate => alpha-D-Glucosamine 1-phosphate. Reaction R02060. No gene is listed for this step.
Step 3: alpha-D-Glucosamine 1-phosphate => N-Acetyl-alpha-D-glucosamine 1-phosphate. Reaction R05332. No gene is listed for this step.
Step 4: N-Acetyl-alpha-D-glucosamine 1-phosphate => UDP-N-acetyl-alpha-D-glucosamine. Reaction R00416. No gene is listed for this step.
Step 5: UDP-N-acetyl-alpha-D-glucosamine => UDP-N-acetyl-3-(1-carboxyvinyl)-D-glucosamine. Phosphoenolpyruvate + UDP-N-acetyl-alpha-D-glucosamine <=> UDP-N-acetyl-3-(1-carboxyvinyl)-D-glucosamine + Orthophosphate (R00660, EC 2.5.1.7). Catalysed by UDP-N-acetylglucosamine 1-carboxyvinyltransferase: murA (ODZ84_09965).
Step 6: UDP-N-acetyl-3-(1-carboxyvinyl)-D-glucosamine => UDP-N-acetylmuramate. UDP-N-acetylmuramate + NAD+ <=> UDP-N-acetyl-3-(1-carboxyvinyl)-D-glucosamine + NADH + H+ (R03191, EC 1.3.1.98). Catalysed by UDP-N-acetylmuramate dehydrogenase: murB (ODZ84_10000). Alternatively: UDP-N-acetylmuramate + NADP+ <=> UDP-N-acetyl-3-(1-carboxyvinyl)-D-glucosamine + NADPH + H+ (R03192, EC 1.3.1.98). Catalysed by UDP-N-acetylmuramate dehydrogenase: murB.

## Reaction sequence 8 (genes listed for only part of it)
Step 1: UDP-N-acetyl-alpha-D-glucosamine => UDP-N-acetyl-2-amino-2-deoxy-D-glucuronate. UDP-N-acetyl-alpha-D-glucosamine + 2 NAD+ + H2O <=> UDP-N-acetyl-2-amino-2-deoxy-D-glucuronate + 2 NADH + 2 H+ (R00421, EC 1.1.1.136). Catalysed by UDP-N-acetyl-D-glucosamine/UDP-N-acetyl-D-galactosamine dehydrogenase: ODZ84_09140.
Step 2: UDP-N-acetyl-2-amino-2-deoxy-D-glucuronate => UDP-2-acetamido-2-deoxy-alpha-D-ribo-hex-3-uluronate. Reaction R10140. No gene is listed for this step.
Step 3: UDP-2-acetamido-2-deoxy-alpha-D-ribo-hex-3-uluronate => UDP-2-acetamido-3-amino-2,3-dideoxy-alpha-D-glucuronate. UDP-2-acetamido-2-deoxy-alpha-D-ribo-hex-3-uluronate + L-Glutamate <=> UDP-2-acetamido-3-amino-2,3-dideoxy-alpha-D-glucuronate + 2-Oxoglutarate (R10141, EC 2.6.1.98). Catalysed by UDP-2-acetamido-2-deoxy-ribo-hexuluronate aminotransferase: ODZ84_22100.
Step 4: UDP-2-acetamido-3-amino-2,3-dideoxy-alpha-D-glucuronate => UDP-2,3-diacetamido-2,3-dideoxy-alpha-D-glucuronate. Acetyl-CoA + UDP-2-acetamido-3-amino-2,3-dideoxy-alpha-D-glucuronate <=> CoA + UDP-2,3-diacetamido-2,3-dideoxy-alpha-D-glucuronate (R10100, EC 2.3.1.201). Catalysed by UDP-2-acetamido-3-amino-2,3-dideoxy-glucuronate N-acetyltransferase: ODZ84_09125, ODZ84_15755.
Step 5: UDP-2,3-diacetamido-2,3-dideoxy-alpha-D-glucuronate => UDP-2,3-diacetamido-2,3-dideoxy-alpha-D-mannuronate. Reaction R09600. No gene is listed for this step.

## Reaction sequence 9 (genes listed for only part of it)
Step 1: alpha-D-Glucose => alpha-D-Glucose 6-phosphate. ATP + alpha-D-Glucose <=> ADP + alpha-D-Glucose 6-phosphate (R01786, EC 2.7.1.2). Catalysed by glucokinase: ODZ84_20700; glucokinase: ODZ84_13570.
Step 2: alpha-D-Glucose 6-phosphate => D-Glucose 1-phosphate. D-Glucose 1-phosphate <=> alpha-D-Glucose 6-phosphate (R00959, EC 5.4.2.2). Catalysed by phosphoglucomutase: ODZ84_02700.
Step 3: D-Glucose 1-phosphate => UDP-glucose. Reaction R00289. No gene is listed for this step.

## Reaction sequence 10 (genes listed for only part of it)
Step 1: 1,6-Anhydro-N-acetyl-beta-muramate => N-Acetylmuramic acid 6-phosphate. ATP + 1,6-Anhydro-N-acetyl-beta-muramate + H2O <=> ADP + N-Acetylmuramic acid 6-phosphate (R12755, EC 2.7.1.170). Catalysed by anhydro-N-acetylmuramic acid kinase: ODZ84_07665.
Step 2: N-Acetylmuramic acid 6-phosphate => N-Acetylmuramate. Reaction R11785. No gene is listed for this step.
Step 3: N-Acetylmuramate => N-Acetylmuramic acid alpha-1-phosphate. Reaction R11024. No gene is listed for this step.
Step 4: N-Acetylmuramic acid alpha-1-phosphate => UDP-N-acetylmuramate. N-Acetylmuramic acid alpha-1-phosphate + UTP <=> UDP-N-acetylmuramate + Diphosphate (R11025, EC 2.7.7.99). Catalysed by N-acetyl-alpha-D-muramate 1-phosphate uridylyltransferase: ODZ84_15445.

## Further reactions
  UDP-N-acetyl-D-galactosamine => UDP-N-acetyl-D-galactosaminuronic acid. UDP-N-acetyl-D-galactosamine + 2 NAD+ + H2O <=> UDP-N-acetyl-D-galactosaminuronic acid + 2 NADH + 2 H+ (R06894, EC 1.1.1.-). Catalysed by UDP-N-acetyl-D-glucosamine/UDP-N-acetyl-D-galactosamine dehydrogenase: ODZ84_09140.
  D-Glucose 1-phosphate => ADP-glucose. ATP + D-Glucose 1-phosphate <=> Diphosphate + ADP-glucose (R00948, EC 2.7.7.27). Catalysed by glucose-1-phosphate adenylyltransferase: ODZ84_03225.
  dTDP-6-deoxy-beta-L-talose <=> dTDP-L-rhamnose (R10279, EC 5.1.3.25). Catalysed by dTDP-L-rhamnose 4-epimerase: ODZ84_19310.
  alpha-D-Glucose 6-phosphate <=> D-Fructose 6-phosphate (R13199, EC 5.3.1.9). Catalysed by glucose-6-phosphate isomerase: pgi (ODZ84_12985).
  UDP-L-arabinose <=> UDP-L-arabinofuranose (R09009, EC 5.4.99.9). Catalysed by UDP-galactopyranose mutase: glf.
  D-Fructose => D-Fructose 6-phosphate. ATP + D-Fructose <=> ADP + D-Fructose 6-phosphate (R00760, EC 2.7.1.4). Catalysed by fructokinase: ODZ84_01070.

The pathway described above: Biosynthesis of nucleotide sugars - Chryseobacterium fluminis
KEGG pathway cflu01250
Class: Pathway map

## Modules complete in this genome
  CMP-KDO biosynthesis, ribulose-5P => CMP-KDO (M00063)
  dTDP-L-Rha biosynthesis, Glc-1P => dTDP-L-Rha (M00793)
  UDP-L-FucNAc biosynthesis, UDP-GlcNAc => UDP-L-FucNAc (M00923)
  UDP-GlcA/GalA biosynthesis, UDP-Glc => UDP-GlcA => UDP-GalA (M00999)
  UDP-Galf biosynthesis, UDP-Glc => UDP-Galf (M01004)
  GDP-Man biosynthesis, Fru-6P => GDP-Man (M01000)
